One subsystem of BH (cumbof/muODE), a genome-scale metabolic model of an organism or community that the file does not name: 5 reactions and 2 genes.

1. Butanoyl-CoA:acetate CoA-transferase, EC 2.8.3.1, 2.8.3.8
   Acetate + Butyryl-CoA ⇌ Acetyl-CoA + Butyrate  (cytosol)
   Genes: CP136423_1_2822 and CP136423_1_2823
   KEGG R01179; MetaNetX MNXR106854

2. Acetoacetyl-CoA:acetate CoA-transferase, EC 2.8.3.1, 2.8.3.8
   Acetate + Acetoacetyl-CoA ⇌ Acetyl-CoA + Acetoacetate  (cytosol)
   Genes: CP136423_1_2822
   KEGG R01359; MetaNetX MNXR95193

3. 3-hydroxy-5-oxohexanoyl-CoA:acetate CoA-transferase, EC 2.8.3.1, 2.8.3.8
   H+ + Acetyl-CoA + 3-Hydroxy-5-oxohexanoate ⇌ Acetate + 3-Hydroxy-5-oxohexanoyl-CoA  (cytosol)
   Genes: CP136423_1_2822 and CP136423_1_2823
   KEGG R07832; MetaNetX MNXR111417

4. Acyl-CoA:acetate CoA-transferase, EC 2.8.3.1, 2.8.3.8
   Acetate + Acyl-CoA → H+ + Acetyl-CoA + Alkanate  (cytosol)
   Genes: CP136423_1_2822 and CP136423_1_2823
   KEGG R00393; MetaNetX MNXR106511

5. Acetyl-CoA:hexanoate-CoA transferase, EC 2.8.3.1, 2.8.3.8
   Acetyl-CoA + Hexanoate ⇌ Acetate + Hexanoyl-CoA  (cytosol)
   Genes: CP136423_1_2822 and CP136423_1_2823

Subsystem: PHLOROGLUCINOL-DEG-PWY